One subsystem of AGORA2 Enterobacter timonensis DSM 101775, a genome-scale metabolic model of Enterobacter timonensis DSM 101775, version 2.01: 22 reactions and 26 genes.

1. aconitase (half-reaction A, Citrate hydro-lyase), EC 4.2.1.3
   Citrate ⇌ cis-Aconitate + H2O  (cytosol)
   Genes: BN3796_RS08925 or BN3796_RS14150

2. aconitase (half-reaction B, Isocitrate hydro-lyase), EC 4.2.1.3
   cis-Aconitate + H2O ⇌ Isocitrate  (cytosol)
   Genes: BN3796_RS08925 or BN3796_RS14150

3. Isocitrate lyase, EC 4.1.3.1
   Isocitrate → glyoxylate + Succinate  (cytosol)
   Genes: BN3796_RS02365

4. succinate dehydrogenase, EC 1.3.5.2
   FAD + Succinate ⇌ FADH2 + Fumarate  (cytosol)
   Genes: BN3796_RS11040 or BN3796_RS11045 or BN3796_RS07180 or BN3796_RS07185

5. fumarate reductase, EC 1.3.99.1
   Fumarate + Menaquinol 8 → Menaquinone 8 + Succinate  (cytosol)
   Genes: BN3796_RS07185 and BN3796_RS11040 and BN3796_RS11045 and BN3796_RS07180

6. Malate dehydrogenase (menaquinone 8 as acceptor), EC 1.1.5.4
   L-malate + Menaquinone 8 → Menaquinol 8 + Oxaloacetate  (cytosol)
   Genes: BN3796_RS18290

7. Malate Dehydrogenase, EC 1.1.1.299, 1.1.1.37
   L-malate + NAD+ ⇌ H+ + NADH + Oxaloacetate  (cytosol)
   Genes: BN3796_RS03620

8. Oxaloacetate synthase, reversible, EC 2.3.3.1, 2.3.3.3, 4.1.3.7
   Citrate + CoA + H+ ⇌ Acetyl-CoA + H2O + Oxaloacetate  (cytosol)
   Genes: BN3796_RS11035

9. phosphoenolpyruvate carboxykinase, EC 4.1.1.49
   ATP + Oxaloacetate → ADP + CO2 + Phosphoenolpyruvate  (cytosol)
   Genes: BN3796_RS07005

10. succinate dehydrogenase (irreversible), EC 1.3.5.2
   Ubiquinone-8 + Succinate → Fumarate + Ubiquinol-8  (cytosol)
   Genes: (BN3796_RS11045 and BN3796_RS07180 and BN3796_RS07185 and BN3796_RS11040) or BN3796_RS07190 or BN3796_RS07195 or BN3796_RS11055 or BN3796_RS11050

11. fumarate reductase, EC 1.3.99.1
   2-Demethylmenaquinol 8 + Fumarate → 2-Demethylmenaquinone 8 + Succinate  (cytosol)
   Genes: BN3796_RS11040 and BN3796_RS07185 and BN3796_RS07180 and BN3796_RS11045

12. succinyl-CoA synthetase (ADP-forming), EC 6.2.1.5
   ATP + CoA + Succinate ⇌ ADP + phosphate + Succinyl-CoA  (cytosol)
   Genes: BN3796_RS11075 and BN3796_RS11070

13. succinyl-CoA:enzyme N6-(dihydrolipoyl)lysine S-succinyltransferase, irreversible
   dihydrolipoamide + Succinyl-CoA → S-Succinyldihydrolipoamide + CoA  (cytosol)
   Genes: BN3796_RS11065

14. 3-Carboxy-1-hydroxypropyl-ThPP:lipoamide, EC 1.2.4.2
   3-Carboxy-1-hydroxypropyl-ThPP + lipoamide ⇌ S-Succinyldihydrolipoamide + Thiamine diphosphate  (cytosol)
   Genes: BN3796_RS11060

15. 2-oxoglutarate dehydrogenase, EC 1.2.4.2
   2-Oxoglutarate + H+ + Thiamine diphosphate → 3-Carboxy-1-hydroxypropyl-ThPP + CO2  (cytosol)
   Genes: BN3796_RS11060

16. fumarate reductase, EC 1.3.99.1
   Fumarate + Ubiquinol-8 → Ubiquinone-8 + Succinate  (cytosol)

17. Fumarase, EC 4.2.1.2
   Fumarate + H2O ⇌ L-malate  (cytosol)
   Genes: BN3796_RS14020 or BN3796_RS17365 or BN3796_RS14025

18. (S)-Malate:FAD oxidoreductase, irreversible
   FAD + L-malate → FADH2 + Oxaloacetate  (cytosol)
   Genes: BN3796_RS18290

19. Malate dehydrogenase (ubiquinone 8 as acceptor), EC 1.1.5.4
   L-malate + Ubiquinone-8 → Oxaloacetate + Ubiquinol-8  (cytosol)
   Genes: BN3796_RS18290

20. malic enzyme (NAD), EC 1.1.1.38
   L-malate + NAD+ → CO2 + NADH + Pyruvate  (cytosol)
   Genes: BN3796_RS14820

21. Citrate Lyase, EC 4.1.3.6
   Citrate → Acetate + Oxaloacetate  (cytosol)
   Genes: BN3796_RS08515 or BN3796_RS08520 or BN3796_RS08510

22. succinate dehyrdogenase, EC 1.3.99.1
   FADH2 + Ubiquinone-8 ⇌ FAD + Ubiquinol-8  (cytosol)
   Genes: BN3796_RS11040 or BN3796_RS11045

Subsystem: Citric acid cycle